One subsystem of Core_model_1_0_0_alpha (Subasree514/Flux_Simulations), a genome-scale metabolic model of an organism or community that the file does not name: 6 reactions.

1. RIBULP3EPIM-RXN:ribulose phosphate 3-epimerase, EC 5.1.3.1
   RIBULOSE-5P <=> XYLULOSE-5-PHOSPHATE  (cytoplasm)

2. 1TRANSKETO-RXN:Transketolase, EC 2.2.1.1
   Glyceraldehyde3-phosphate + D-SEDOHEPTULOSE-7-P <=> XYLULOSE-5-PHOSPHATE + RIBOSE_5P  (plastid)

3. RIB5PISOM-RXN:Ribose 5-phosphate epimerase, EC 5.3.1.6
   RIBOSE_5P <=> RIBULOSE-5P  (plastid)

4. RIBULP3EPIM-RXN:ribulose phosphate 3-epimerase, EC 5.1.3.1
   RIBULOSE-5P <=> XYLULOSE-5-PHOSPHATE  (plastid)

5. 2TRANSKETO-RXN:Transketolase, EC 2.2.1.1
   XYLULOSE-5-PHOSPHATE + ERYTHROSE-4P <=> FRUCTOSE-6P + Glyceraldehyde3-phosphate  (plastid)

6. TRANSALDOL-RXN:Transaldolase, EC 2.2.1.2
   Glyceraldehyde3-phosphate + D-SEDOHEPTULOSE-7-P <=> ERYTHROSE-4P + FRUCTOSE-6P  (plastid)

Subsystem: pentose phosphate pathway (non-oxidative branch) I